One subsystem of SK_MEL_2_Zielinski_2017_core (PhysiCelldFBA/dfba_sbml_models), a genome-scale metabolic model of Homo sapiens: 8 reactions and 6 genes.
The model file names no subsystems; reactions are grouped by the subsystem or pathway that their identifiers have in BiGG, VMH, KEGG or MetaCyc, so a group may be only a fragment of its pathway.

reaction | equation | compartment | EC | gene rule | PMID
arginase (m) | L-Arginine + H2O -> Ornithine + Urea | mitochondrion | 3.5.3.1 | ARG2 | -
ornithine carbamoyltransferase, irreversible | Carbamoyl phosphate + Ornithine -> L-Citrulline + H+ + Phosphate | mitochondrion | 2.1.3.3 | OTC | -
ornithine transaminase reversible (m) | 2-Oxoglutarate + Ornithine <-> L-Glutamate + L-Glutamate 5-semialdehyde | mitochondrion | 2.6.1.13 | OAT | -
glutamate 5-kinase (m) | ATP + L-Glutamate -> ADP + L-Glutamate 5-phosphate | mitochondrion | 2.7.2.11 | ALDH18A1 | -
glutamate-5-semialdehyde dehydrogenase (m) | L-Glutamate 5-phosphate + H+ + NADPH -> L-Glutamate 5-semialdehyde + NADP+ + Phosphate | mitochondrion | 1.2.1.41 | ALDH18A1 | -
Urea transport via diffusion | Urea [cytosol] <-> Urea [mitochondrion] | several | - | AQP9 | -
glycine amidinotransferase (c) | L-Arginine + Glycine <-> Guanidinoacetate + Ornithine | cytosol | 2.1.4.1 | GATM | -
HCO3 equilibration reaction | CO2 + H2O <-> H+ + Bicarbonate | mitochondrion | 4.2.1.1 | - | -

Subsystem: Urea cycle/amino group metabolism